Methionine and cysteine metabolism in Escherichia coli 95 0943
Subsystem of AGORA2 Escherichia coli 95 0943, a genome-scale metabolic model of Escherichia coli 95 0943, version 2.01. It holds 30 reactions and 43 genes.

1. homoserine O-succinyltransferase (HSST), EC 2.3.1.46
   L-homoserine + Succinyl-CoA → Coenzyme A + O-Succinyl-L-homoserine  (cytosol)
   Genes: 1005408.3.5055.peg

2. O-succinylhomoserine lyase reversible (SHSL1r), EC 4.2.99.9
   L-cysteine + O-Succinyl-L-homoserine ⇌ L-cystathionine + proton + Succinate  (cytosol)
   Genes: EC950943_RS01810 or WP_001301705.1

3. cystathionine b-lyase (CYSTL), EC 4.4.1.8
   L-cystathionine + Water → L-homocysteine + Ammonium + Pyruvate  (cytosol)
   Genes: 1005408.3.3952_18.peg

4. Adenosylhomocysteinase (AHC), EC 3.3.1.1
   S-Adenosyl-L-homocysteine + Water ⇌ Adenosine + L-homocysteine  (cytosol)
   Genes: WP_000891621.1

5. Cystathionine Beta-Synthase (CYSTS), EC 4.2.1.22
   L-homocysteine + L-serine → L-cystathionine + Water  (cytosol)
   Genes: 1005408.3.3308_5.peg or 1005408.3.3314_7.peg

6. Methionine Synthase (METS), EC 2.1.1.13
   5-Methyltetrahydrofolate + L-homocysteine → proton + L-methionine + 5,6,7,8-Tetrahydrofolate  (cytosol)
   Genes: 1005408.3.5061.peg

7. Methionine Adenosyltransferase (METAT), EC 2.5.1.6
   ATP + Water + L-methionine → S-Adenosyl-L-methionine + hydrogenphosphate + Diphosphate  (cytosol)
   Genes: EC950943_RS06835 or EC950943_RS32400

8. Methyltransferase (5MTHCYST), EC 2.1.1.-
   5 Methyltetrahydropteroyltri L glutamate + S-Adenosyl-L-homocysteine + proton ⇌ S-Adenosyl-L-methionine + Tetrahydropteroyltri L glutamate  (cytosol)
   Genes: EC950943_RS02360 or WP_000153902.1

9. S-adenosyl-L-methionine:(S)-coclaurine-N-methyltransferase (AMETCMT)
   S-Adenosyl-L-methionine + (S)-Coclaurine ⇌ S-Adenosyl-L-homocysteine + proton + (S)-N-Methylcoclaurine  (cytosol)
   Genes: WP_001286577.1 or EC950943_RS14695

10. S-adenosylhomocysteine nucleosidase reversible (AHCYSNS_r), EC 3.2.2.9
   S-Adenosyl-L-homocysteine + Water ⇌ Adenine + S-Ribosyl-L-homocysteine  (cytosol)
   Genes: EC950943_RS23425 and EC950943_RS23425

11. S-ribosylhomocysteine cleavage enzyme (RHCCE), EC 4.4.1.21
   S-Ribosyl-L-homocysteine → 4,5-dihydroxy-2,3-pentanedione + L-homocysteine  (cytosol)
   Genes: WP_001130215.1 or EC950943_RS08110

12. 5 methyltetrahydropteroyltriglutamate homocysteine S methyltransferase (MTHPTGHM), EC 2.1.1.14
   5 Methyltetrahydropteroyltri L glutamate + L-homocysteine → L-methionine + Tetrahydropteroyltri L glutamate  (cytosol)
   Genes: 1005408.3.4864_18.peg

13. methionine g lyase (METGL), EC 4.4.1.11
   Water + L-methionine → 2-Oxobutanoate + Methanethiol + Ammonium  (cytosol)
   Genes: EC950943_RS12375

14. O-succinylhomoserine lyase (elimination), reversible (SHSL4r), EC 4.2.99.9
   Water + O-Succinyl-L-homoserine ⇌ 2-Oxobutanoate + proton + Ammonium + Succinate  (cytosol)
   Genes: WP_001301705.1 or EC950943_RS01810

15. L-methionine methanethiol-lyase (METML)
   L-methionine ⇌ 2-Aminobut-2-enoate + Methanethiol  (cytosol)
   Genes: EC950943_RS12375

16. L-methionine-S-oxide reductase, reversible (METSOXR1r), EC 1.8.4.13, 1.8.4.14
   L-Methionine Sulfoxide + Reduced thioredoxin ⇌ Water + L-methionine + Oxidized thioredoxin  (cytosol)
   Genes: EC950943_RS00605

17. cysteine synthase (Thiosulfate) (CYSS3r), EC 2.5.1.47
   O-Acetyl-L-serine + Reduced thioredoxin + thiosulfate(2-) ⇌ Acetate + L-cysteine + proton + Sulfite + Oxidized thioredoxin  (cytosol)
   Genes: EC950943_RS09410

18. Cysteine Desulfhydrase (CYSDS), EC 4.4.1.1
   L-cysteine + Water → Hydrogen sulfide + Ammonium + Pyruvate  (cytosol)
   Genes: WP_001302355.1 or EC950943_RS06520

19. cysteine synthase (CYSS), EC 2.5.1.47
   O-Acetyl-L-serine + Hydrogen sulfide → Acetate + L-cysteine + proton  (cytosol)
   Genes: 1005408.3.3308_5.peg or 1005408.3.3314_7.peg

20. Cysteine Transaminase (CYSTA), EC 2.6.1.1, 2.6.1.3
   2-Oxoglutarate + L-cysteine ⇌ L-glutamate + 3-mercaptopyruvate  (cytosol)
   Genes: WP_000612040.1

21. 2-keto-4-methylthiobutyrate transamination (UNK3), EC 2.6.1.5, 2.6.1.57
   2-keto-4-methylthiobutyrate + L-glutamate → 2-Oxoglutarate + L-methionine  (cytosol)
   Genes: EC950943_RS21105

22. 3-Mercaptopyruvate:Cyanide Sulfurtransferase (HMR_6515), EC 2.8.1.2
   3-mercaptopyruvate + Sulfite → Pyruvate + thiosulfate(2-)  (cytosol)
   Genes: WP_000951221.1 or EC950943_RS20170

23. 3-sulfolactate bisulfite-lyase (SLBSL)
   3-Sulfolactate ⇌ proton + Pyruvate + Sulfite  (cytosol)
   Genes: EC950943_RS13795 or WP_001237796.1

24. 3-Mercaptolactate:NAD+ Oxidoreductase (MCLOR), EC 1.1.1.27
   3-Mercaptolactate + Nicotinamide adenine dinucleotide ⇌ proton + 3-mercaptopyruvate + Nicotinamide adenine dinucleotide - reduced  (cytosol)
   Genes: EC950943_RS03625

25. 3-Mercaptopyruvate Sulfurtransferase (MCPST), EC 2.8.1.2
   hydrogen cyanide + 3-mercaptopyruvate → proton + Pyruvate + thiocyanate  (cytosol)
   Genes: EC950943_RS20170 or WP_000951221.1

26. O-Acetyl-L-homoserine succinate-lyase (adding cysteine) (METB1), EC 2.5.1.48
   O-Acetyl-L-homoserine + L-cysteine → Acetate + L-cystathionine + proton  (cytosol)
   Genes: 1005408.3.4987.peg

27. S-adenosyl-L-methionine:S-adenosyl-L-methionine 3-amino-3-carboxypropyltransferase (AMTH3A3CPT)
   3 S-Adenosyl-L-methionine ⇌ 3 5-Methylthioadenosine + 4 proton + Nicotianamine  (cytosol)
   Genes: EC950943_RS09410

28. RE3009C
   Phosphoadenosine phosphosulfate + Reduced thioredoxin → 2 proton + adenosine 3,5-bismonophosphate(4-) + Sulfite + Oxidized thioredoxin  (cytosol)
   Genes: (unknown gene and EC950943_RS07750) or (WP_000526515.1 or WP_000534648.1 or WP_000213028.1)

29. Serine acetyltransferase (EC 2.3.1.30) (SERATi)
   Acetyl-CoA + L-serine → O-Acetyl-L-serine + Coenzyme A  (cytosol)
   Genes: 1005408.3.2649_1.peg or 1005408.3.4592_1.peg or 1005408.3.533_4.peg

30. L-Serine Ammonia-Lyase Ec:4.3.1.17 (r0060)
   L-serine → Ammonium + Pyruvate  (cytosol)
   Genes: (WP_000622104.1 or WP_000624305.1) or ((EC950943_RS07565 or EC950943_RS06030 or EC950943_RS12980) and (EC950943_RS07565 or EC950943_RS12980 or EC950943_RS06030))